bin_197 (David-Lee86/min-com-choc): adenine salvage
Organism: an organism or community that the file does not name
3 reactions and 3 genes.

1. Adenine aminohydrolase
   H+ + H2O + adenine => ammonium + hypoxanthine  (cytosol)
   Genes: bin_197_contig2_842013_843704_+

2. IMP:pyrophosphate phosphoribosyltransferase
   hypoxanthine + 5-phospho-α-D-ribose 1-diphosphate => IMP + diphosphate  (cytosol)
   Genes: (bin_197_contig2_8512_9858_-) or (bin_197_contig2_7950_8492_-)

3. AMP:pyrophosphate phosphoribosyltransferase
   adenine + 5-phospho-α-D-ribose 1-diphosphate => AMP + diphosphate  (cytosol)